Purine metabolism in Lactobacillus sp. UBA5804
Subsystem of Lactobacillus sp. UBA5804 (Tjmoutinho/Lactobacillus), a genome-scale metabolic model of Lactobacillus sp. UBA5804. It holds 27 reactions and 18 genes.
The model file names no subsystems; reactions are grouped by the subsystem or pathway that their identifiers have in BiGG, VMH, KEGG or MetaCyc, so a group may be only a fragment of its pathway.

1. ATP phosphohydrolase (protein-secreting), EC 3.6.1.15, 3.6.1.3, 3.6.1.5
   H2O + ATP => ADP + Phosphate + H+  (cytosol)
   Genes: 1946728_._3_._peg_._503

2. guanosine-3',5'-bis(diphosphate) 3'-diphosphohydrolase, EC 3.1.7.2
   H2O + Guanosine 3',5'-bis(diphosphate) => PPi + GDP  (cytosol)
   Genes: 1946728_._3_._peg_._152

3. ATP:AMP phosphotransferase, EC 2.7.4.3
   ATP + AMP + H+ <=> 2 ADP  (cytosol)
   Genes: 1946728_._3_._peg_._740

4. 2'-Deoxyguanosine 5'-triphosphate:oxydized-thioredoxin 2'-oxidoreductase, EC 1.17.4.2
   GTP + trdrd => H2O + dGTP + trdox  (cytosol)
   Genes: 1946728_._3_._peg_._1094 or 1946728_._3_._peg_._1097 or 1946728_._3_._peg_._605

5. rxn04457
   5-Hydroxy-2-oxo-4-ureido-2,5-dihydro-1H-imidazole-5-carboxylate => CO2 + (R)-Allantoin  (cytosol)

6. ATP:deoxyguanosine 5'-phosphotransferase, EC 2.7.1.113
   ATP + Deoxyguanosine <=> ADP + H+ + dGMP  (cytosol)
   Genes: ((1946728_._3_._peg_._705 or 1946728_._3_._peg_._706) and (1946728_._3_._peg_._705 or 1946728_._3_._peg_._706)) or (1946728_._3_._peg_._705 or 1946728_._3_._peg_._706)

7. Adenosine ribohydrolase, EC 3.2.2.1, 3.2.2.7, 3.2.2.8
   H2O + Adenosine <=> D-Ribose + Adenine  (cytosol)
   Genes: 1946728_._3_._peg_._318

8. Xanthosine ribohydrolase, EC 3.2.2.1, 3.2.2.8
   H2O + Xanthosine <=> D-Ribose + XAN  (cytosol)
   Genes: 1946728_._3_._peg_._318

9. Inosine ribohydrolase, EC 3.2.2.1, 3.2.2.2, 3.2.2.8
   H2O + Inosine <=> D-Ribose + HYXN  (cytosol)
   Genes: 1946728_._3_._peg_._318

10. Guanosine ribohydrolase, EC 3.2.2.1, 3.2.2.8
   H2O + Guanosine <=> D-Ribose + Guanine  (cytosol)
   Genes: 1946728_._3_._peg_._318

11. GMP:diphosphate 5-phospho-alpha-D-ribosyltransferase, EC 2.4.2.22, 2.4.2.7, 2.4.2.8
   PRPP + Guanine => PPi + H+ + GMP  (cytosol)
   Genes: 1946728_._3_._peg_._602

12. ATP:GMP phosphotransferase, EC 2.7.4.8
   ATP + H+ + GMP => ADP + GDP  (cytosol)

13. Guanine aminohydrolase, EC 3.5.4.3
   H2O + H+ + Guanine => NH3 + XAN  (cytosol)
   Genes: 1946728_._3_._peg_._89

14. XMP:pyrophosphate phosphoribosyltransferase, EC 2.4.2.22, 2.4.2.8
   PRPP + XAN => PPi + H+ + XMP  (cytosol)
   Genes: 1946728_._3_._peg_._602 or 1946728_._3_._peg_._221

15. IMP:NAD+ oxidoreductase, EC 1.1.1.205
   H2O + NAD + IMP <=> NADH + H+ + XMP  (cytosol)
   Genes: 1946728_._3_._peg_._810

16. IMP:diphosphate phospho-D-ribosyltransferase, EC 2.4.2.8
   PRPP + HYXN => PPi + H+ + IMP  (cytosol)
   Genes: 1946728_._3_._peg_._602

17. AMP:diphosphate phospho-D-ribosyltransferase, EC 2.4.2.7, 2.4.2.8
   PRPP + Adenine => PPi + AMP + H+  (cytosol)
   Genes: 1946728_._3_._peg_._184

18. ADPribose ribophosphohydrolase, EC 3.6.1.-, 3.6.1.13, 3.6.1.21
   H2O + ADPribose => AMP + 2 H+ + ribose-5-phosphate  (cytosol)
   Genes: 1946728_._3_._peg_._287

19. ATP:deoxyadenosine 5'-phosphotransferase, EC 2.7.1.76
   ATP + Deoxyadenosine <=> ADP + H+ + dAMP  (cytosol)
   Genes: (1946728_._3_._peg_._705 or 1946728_._3_._peg_._706) and (1946728_._3_._peg_._705 or 1946728_._3_._peg_._706)

20. ATP:dAMP phosphotransferase, EC 2.7.4.11, 2.7.4.3
   ATP + H+ + dAMP <=> ADP + dADP  (cytosol)
   Genes: 1946728_._3_._peg_._740

21. ATP:GTP 3'-diphosphotransferase, EC 2.7.6.5
   ATP + GTP <=> AMP + 2 H+ + Guanosine 5'-triphosphate,3'-diphosphate  (cytosol)
   Genes: 1946728_._3_._peg_._152 or 1946728_._3_._peg_._14

22. 2',3'-Cyclic AMP 3'-nucleotidohydrolase, EC 3.1.4.16
   H2O + 2',3'-Cyclic AMP => H+ + 3'-AMP  (cytosol)
   Genes: 1946728_._3_._peg_._326

23. 2',3'-Cyclic GMP 3'-nucleotidohydrolase, EC 3.1.4.16
   H2O + 2',3'-Cyclic GMP => H+ + Gp  (cytosol)
   Genes: 1946728_._3_._peg_._326

24. ATP:carbamate phosphotransferase, EC 2.7.2.2
   ATP + CO2 + NH3 <=> ADP + 2 H+ + Carbamoylphosphate  (cytosol)
   Genes: 1946728_._3_._peg_._567

25. Deoxyadenosine aminohydrolase, EC 3.5.4.4
   H2O + H+ + Deoxyadenosine => NH3 + Deoxyinosine  (cytosol)
   Genes: 1946728_._3_._peg_._89

26. Adenosine aminohydrolase, EC 3.5.4.4
   H2O + H+ + Adenosine => NH3 + Inosine  (cytosol)
   Genes: 1946728_._3_._peg_._89

27. 2'-Deoxyadenosine 5'-triphosphate:oxydized-thioredoxin 2'-oxidoreductase, EC 1.17.4.2
   ATP + trdrd => H2O + dATP + trdox  (cytosol)
   Genes: 1946728_._3_._peg_._1094 or 1946728_._3_._peg_._1097 or 1946728_._3_._peg_._605